# Cardiolipin Biosynthesis CL(20:5(5Z,8Z,11Z,14Z,17Z)/22:5(7Z,10Z,13Z,16Z,19Z)/20:3(11Z,14Z,17Z)/20:3(11Z,14Z,17Z)) (SMP0255095)

Organism: Homo sapiens
Category: Metabolite Pathway / Metabolic

## Reactions among these elements
1. Dihydroxyacetone phosphate + NADH => Glycerol 3-phosphate + NAD; catalyst: Glycerol-3-phosphate dehydrogenase [NAD(+)], cytoplasmic (GPD1)
2. Eicosapentaenoyl-CoA + Glycerol 3-phosphate => Coenzyme A + LysoPA(20:5(5Z,8Z,11Z,14Z,17Z)/0:0); catalyst: Glycerol-3-phosphate acyltransferase (GPAM)
3. LysoPA(20:5(5Z,8Z,11Z,14Z,17Z)/0:0) + Clupanodonoyl-CoA => Coenzyme A + PA(20:5(5Z,8Z,11Z,14Z,17Z)/22:5(7Z,10Z,13Z,16Z,19Z)); catalyst: 1-Acyl-sn-glycerol-3-phosphate acyltransferase epsilon

## Proteins
Glycerol-3-phosphate dehydrogenase [NAD(+)], cytoplasmic (GPD1, P21695); 1-Acyl-sn-glycerol-3-phosphate acyltransferase epsilon (AGPAT5, Q9NUQ2); Phosphatidate cytidylyltransferase 2 (CDS2, O95674); CDP-diacylglycerol--glycerol-3-phosphate 3-phosphatidyltransferase, mitochondrial (PGS1, Q32NB8); Phosphatidylglycerophosphatase and protein-tyrosine phosphatase 1 (PTPMT1, Q8WUK0); Cardiolipin synthase (CRLS1, Q9UJA2); Glycerol-3-phosphate acyltransferase

## Genes in the diagram
GPAM

## Metabolites
Clupanodonoyl-CoA; Coenzyme A; Cytidine monophosphate; Cytidine triphosphate; Dihydroxyacetone phosphate; Eicosapentaenoyl-CoA; Glycerol 3-phosphate; Hydrogen Ion; LysoPA(20:5(5Z,8Z,11Z,14Z,17Z)/0:0); NAD; NADH; PA(20:5(5Z,8Z,11Z,14Z,17Z)/22:5(7Z,10Z,13Z,16Z,19Z)); PG(16:0/16:0); Phosphate; Pyrophosphate; Water

## Summary
Cardiolipin (CL) is an important component of the inner mitochondrial membrane where it constitutes about 20% of the total lipid composition. It is essential for the optimal function of numerous enzymes that are involved in mitochondrial energy metabolism (Wikipedia). Cardiolipin biosynthesis occurs mainly in the mitochondria, but there also exists an alternative synthesis route for CDP-diacylglycerol that takes place in the endoplasmic reticulum. This second route may supplement this pathway. All membrane-localized enzymes are coloured dark green in the image. First, dihydroxyacetone phosphate (or glycerone phosphate) from glycolysis is used by the cytosolic enzyme glycerol-3-phosphate dehydrogenase [NAD(+)] to synthesize sn-glycerol 3-phosphate. Second, the mitochondrial outer membrane enzyme glycerol-3-phosphate acyltransferase esterifies an acyl-group to the sn-1 position of sn-glycerol 3-phosphate to form 1-acyl-sn-glycerol 3-phosphate (lysophosphatidic acid or LPA). Third, the enzyme 1-acyl-sn-glycerol-3-phosphate acyltransferase converts LPA into phosphatidic acid (PA or 1,2-diacyl-sn-glycerol 3-phosphate) by esterifying an acyl-group to the sn-2 position of the glycerol backbone. PA is then transferred to the inner mitochondrial membrane to continue cardiolipin synthesis. Fourth, magnesium-dependent phosphatidate cytidylyltransferase catalyzes the conversion of PA into CDP-diacylglycerol. Fifth, CDP-diacylglycerol--glycerol-3-phosphate 3-phosphatidyltransferase synthesizes phosphatidylglycerophosphate (PGP). Sixth, phosphatidylglycerophosphatase and protein-tyrosine phosphatase dephosphorylates PGP to form phosphatidylglycerol (PG). Last, cardiolipin synthase catalyzes the synthesis of cardiolipin by transferring a phosphatidyl group from a second CDP-diacylglycerol to PG. It requires a divalent metal cation cofactor.

## References
PMID 16678169, PMID 21173190, PMID 22409430, PMID 16460752, PMID 24549054, PMID 7772607, PMID 14702039, PMID 17974005